One subsystem of SRR9220127.asm1 (Gibbons-Lab/2021_microbiome_course_data), a genome-scale metabolic model of an organism or community that the file does not name: 11 reactions and 7 genes.
The model file names no subsystems; reactions are grouped by the subsystem or pathway that their identifiers have in BiGG, VMH, KEGG or MetaCyc, so a group may be only a fragment of its pathway.

1. TNT nitroreductase 4 Hydroxylamino 2 6 dinitrotoluene
   H+ + 2 NADPH + 2 4 6 Trinitrotoluene => 4 Hydroxylamino 2 6 dinitrotoluene + H2O + 2 NADP+  (cytosol)
   Genes: k141_472_46 or k141_479_81 or k141_538_138

2. 2 4 6 dinitrotoluene meisenheimer dihydrideTNT derived hydroxylamines condensation
   4 Hydroxylamino 2 6 dinitrotoluene + 2 4 6 trinitrotoluene Meisenheimer dihydride complex => N N bis 3 5 dinitrotolyl amine + H2O + Nitrite  (cytosol)
   Genes: none (spontaneous)

3. N N bis 3 5 dinitrotolyl  amine extrusion pump
   N N bis 3 5 dinitrotolyl amine [cytosol] + H+ [periplasm] => N N bis 3 5 dinitrotolyl amine [extracellular space] + H+ [cytosol]
   Genes: k141_506_7 and k141_689_6 and k141_882_2

4. TNT nitroreductase 4 Hydroxylamino 2 6 dinitrotoluene
   H+ + 2 NADH + 2 4 6 Trinitrotoluene => 4 Hydroxylamino 2 6 dinitrotoluene + H2O + 2 NAD+  (cytosol)
   Genes: k141_538_138 or k141_702_105

5. TNT nitroreductase 2 Hydroxylamino 4 6 dinitrotoluene
   H+ + 2 NADPH + 2 4 6 Trinitrotoluene => 2 Hydroxylamino 4 6 dinitrotoluene + H2O + 2 NADP+  (cytosol)
   Genes: k141_472_46 or k141_538_138

6. 2 4 6 dinitrotoluene meisenheimer dihydrideTNT derived hydroxylamines condensation
   2 Hydroxylamino 4 6 dinitrotoluene + 2 4 6 trinitrotoluene Meisenheimer dihydride complex => N 2 methyl 3 5 dinitrophenyl 4 methyl 3 5 dinitroaniline + H2O + Nitrite  (cytosol)
   Genes: none (spontaneous)

7. N  2 methyl 3 5 dinitrophenyl  4 methyl 3 5 dinitroaniline extrusion pump
   N 2 methyl 3 5 dinitrophenyl 4 methyl 3 5 dinitroaniline [cytosol] + H+ [periplasm] => N 2 methyl 3 5 dinitrophenyl 4 methyl 3 5 dinitroaniline [extracellular space] + H+ [cytosol]
   Genes: k141_506_7 and k141_689_6 and k141_882_2

8. TNT nitroreductase 2 Hydroxylamino 4 6 dinitrotoluene
   H+ + 2 NADH + 2 4 6 Trinitrotoluene => 2 Hydroxylamino 4 6 dinitrotoluene + H2O + 2 NAD+  (cytosol)
   Genes: k141_538_138

9. TNT nitroreductase Meisenheimer monohydride complex forming
   H+ + NADPH + 2 2 4 6 Trinitrotoluene => NADP+ + 2 2 4 6 Trinitrotoluene Meisenheimer monohydride complex  (cytosol)
   Genes: k141_538_138

10. TNT nitroreductase Meisenheimer dihydride complex forming
   H+ + NADPH + 2 2 4 6 Trinitrotoluene Meisenheimer monohydride complex => NADP+ + 2 2 4 6 trinitrotoluene Meisenheimer dihydride complex  (cytosol)
   Genes: k141_538_138

11. 2 4 6 trinitrotoluene extrusion pump
   H+ [periplasm] + 2 4 6 Trinitrotoluene [cytosol] => H+ [cytosol] + 2 4 6 Trinitrotoluene [extracellular space]
   Genes: k141_506_7 and k141_689_6 and k141_882_2

Subsystem: Xenobiotic tolerance